D-Arginine and D-ornithine metabolism in Burkholderia cenocepacia (strain MC0-3)
Subsystem of Path2Models BMID000000141051, a genome-scale metabolic model of Burkholderia cenocepacia (strain MC0-3). It holds 3 reactions and 1 gene.
The model assigns no subsystems; reactions are grouped by the KEGG pathway of their KEGG reaction, so a group may be only a fragment of its pathway. Arrows are two-way because the pipeline did not curate directions.

reaction | equation | compartment | EC | gene rule | PMID
D-Arginine:2-oxoglutarate aminotransferase | D-argininium(1+) + a 2-oxocarboxylate ⇌ 5-guanidino-2-oxopentanoate + a D-amino acid | intracellular | 2.6.1.21 | Bcenmc03_2902 | -
D-Ornithine:2-oxoglutarate aminotransferase | D-ornithinium(1+) + a 2-oxocarboxylate ⇌ 5-amino-2-oxopentanoic acid zwitterion + a D-amino acid | intracellular | 2.6.1.21 | Bcenmc03_2902 | -
D-Ornithine:oxygen oxidoreductase (deaminating) | NH4(+) + 5-amino-2-oxopentanoic acid zwitterion + hydrogen peroxide ⇌ D-ornithinium(1+) + H2O + dioxygen | intracellular | 1.4.3.3 | Bcenmc03_2902 | -